De Novo Triacylglycerol Biosynthesis TG(20:2(11Z,14Z)/22:6(4Z,7Z,10Z,13Z,16Z,19Z)/18:4(6Z,9Z,12Z,15Z)) (PW142899)

Organism: Mus musculus
Category: Metabolic
Propagated by homology from PW035723

Summary:
A triglyceride (TG, triacylglycerol, TAG, or triacylglyceride) is an ester derived from glycerol and three fatty acids. Triglycerides are the main constituents of body fat in humans and other animals, as well as vegetable fat. They are also present in the blood to enable the bidirectional transference of adipose fat and blood glucose from the liver, and are a major component of human skin oils. (Wikipedia) De novo biosynthesis of triglycerides is also known as the phosphatidic acid pathway, and it is mainly associated with the liver and adipose tissue. All membrane-localized enzymes are coloured dark green in the image. First, dihydroxyacetone phosphate (or glycerone phosphate) from glycolysis is used by the cytosolic enzyme glycerol-3-phosphate dehydrogenase [NAD(+)] to synthesize sn-glycerol 3-phosphate. Second, the mitochondrial outer membrane enzyme glycerol-3-phosphate acyltransferase esterifies an acyl-group to the sn-1 position of sn-glycerol 3-phosphate to form 1-acyl-sn-glycerol 3-phosphate (lysophosphatidic acid or LPA). The next three steps are localized to the endoplasmic reticulum membrane. The enzyme 1-acyl-sn-glycerol-3-phosphate acyltransferase converts LPA into phosphatidic acid (1,2-diacyl-sn-glycerol 3-phosphate) by esterifying an acyl-group to the sn-2 position of the glycerol backbone. Next, magnesium-dependent phosphatidate phosphatase catalyzes the conversion of phosphatidic acid into diacylglycerol. Last, the enzyme diacylglycerol O-acyltransferase synthesizes triacylglycerol from diacylglycerol and a fatty acyl-CoA.

Reactions among these elements:
1. Dihydroxyacetone phosphate + NADH => Glycerol 3-phosphate + NAD; enzyme: Glycerol-3-phosphate dehydrogenase [NAD(+)], cytoplasmic (Gpd1)
2. Eicosadienoyl-CoA + Glycerol 3-phosphate => Coenzyme A + LysoPA(20:2(11Z,14Z)/0:0); enzyme: Glycerol-3-phosphate acyltransferase (Gpam)
3. LysoPA(20:2(11Z,14Z)/0:0) + Docosahexaenoyl-CoA => Coenzyme A + PA(20:2(11Z,14Z)/22:6(4Z,7Z,10Z,13Z,16Z,19Z)); enzyme: 1-Acyl-sn-glycerol-3-phosphate acyltransferase (Agpat2)
4. PA(20:2(11Z,14Z)/22:6(4Z,7Z,10Z,13Z,16Z,19Z)) + Water => DG(20:2(11Z,14Z)/22:6(4Z,7Z,10Z,13Z,16Z,19Z)/0:0) + Phosphate; enzyme: Phosphatidate phosphatase (Lpin1)
5. DG(20:2(11Z,14Z)/22:6(4Z,7Z,10Z,13Z,16Z,19Z)/0:0) + Stearidonoyl-CoA => TG(20:2(11Z,14Z)/22:6(4Z,7Z,10Z,13Z,16Z,19Z)/18:4(6Z,9Z,12Z,15Z)) + Coenzyme A; enzyme: Diacylglycerol O-acyltransferase

Proteins:
Glycerol-3-phosphate dehydrogenase [NAD(+)], cytoplasmic (Gpd1, P13707); Glycerol-3-phosphate dehydrogenase [NAD(+)], cytoplasmic (Gpd1, Q5DTS5); Glycerol-3-phosphate acyltransferase; 1-acyl-sn-glycerol-3-phosphate acyltransferase

Genes in the diagram:
Gpam, Agpat1, Lpin1, Dgat1

Metabolites:
Coenzyme A; DG(20:2(11Z,14Z)/22:6(4Z,7Z,10Z,13Z,16Z,19Z)/0:0); Dihydroxyacetone phosphate; Docosahexaenoyl-CoA; Eicosadienoyl-CoA; Glycerol 3-phosphate; Hydrogen Ion; LysoPA(20:2(11Z,14Z)/0:0); NAD; NADH; PA(20:2(11Z,14Z)/22:6(4Z,7Z,10Z,13Z,16Z,19Z)); Phosphate; Stearidonoyl-CoA; TG(20:2(11Z,14Z)/22:6(4Z,7Z,10Z,13Z,16Z,19Z)/18:4(6Z,9Z,12Z,15Z)); Water